One subsystem of Planktothrix_agardhii_NIVA-CYA_34_net_KBase_model (jackmeersman/ComputationalBiologyResearch), a genome-scale metabolic model of Planktothrix agardhii: 17 reactions and 28 genes.
The model file names no subsystems; reactions are grouped by the subsystem or pathway that their identifiers have in BiGG, VMH, KEGG or MetaCyc, so a group may be only a fragment of its pathway.

1. ATP:L-aspartate 4-phosphotransferase, EC 2.7.2.4
   ATP + L-Aspartate <-> ADP + 4-Phospho-L-aspartate  (cytosol_0)
   Genes: ((kb|g.215695.CDS.3045)) or ((kb|g.215695.CDS.1534 or kb|g.215695.CDS.4640))

2. L-Aspartate-4-semialdehyde:NADP+ oxidoreductase (phosphorylating), EC 1.2.1.11
   NADPH + H+ + 4-Phospho-L-aspartate -> NADP + Phosphate + L-Aspartate4-semialdehyde  (cytosol_0)
   Genes: ((kb|g.215695.CDS.4426)) or ((kb|g.215695.CDS.4426))

3. L-Homoserine:NAD+ oxidoreductase, EC 1.1.1.3
   NAD + L-Homoserine <-> NADH + H+ + L-Aspartate4-semialdehyde  (cytosol_0)
   Genes: ((kb|g.215695.CDS.1163 or kb|g.215695.CDS.2040)) or ((kb|g.215695.CDS.2040 or kb|g.215695.CDS.1163))

4. L-Homoserine:NADP+ oxidoreductase, EC 1.1.1.3
   NADP + L-Homoserine <-> NADPH + H+ + L-Aspartate4-semialdehyde  (cytosol_0)
   Genes: ((kb|g.215695.CDS.1163 or kb|g.215695.CDS.2040)) or ((kb|g.215695.CDS.2040 or kb|g.215695.CDS.1163))

5. glycine oxygen oxidoreductase deaminating, EC 1.4.3.19, 1.4.3.2, 1.4.3.3
   H2O + O2 + Glycine -> NH3 + H2O2 + Glyoxalate  (cytosol_0)
   Genes: kb|g.215695.CDS.3286

6. ATP:L-homoserine O-phosphotransferase, EC 2.7.1.39
   ATP + L-Homoserine <-> ADP + H+ + O-Phospho-L-homoserine  (cytosol_0)
   Genes: kb|g.215695.CDS.4877 or kb|g.215695.CDS.3639

7. O phospho L homoserine phosphate lyase adding waterL threonine forming, EC 4.2.3.1, 4.2.99.2
   H2O + O-Phospho-L-homoserine -> Phosphate + L-Threonine  (cytosol_0)
   Genes: kb|g.215695.CDS.891 or kb|g.215695.CDS.3406

8. L threonine ammonia lyase 2 oxobutanoate forming, EC 4.3.1.19
   L-Threonine -> NH3 + 2-Oxobutyrate  (cytosol_0)
   Genes: kb|g.215695.CDS.1224

9. L-Arginine:glycine amidinotransferase, EC 2.1.4.1
   Glycine + L-Arginine <-> Ornithine + Glycocyamine  (cytosol_0)
   Genes: kb|g.215695.CDS.3331 or kb|g.215695.CDS.2265

10. rxn12191, EC 1.1.1.-, 1.1.1.1
   NADP + Choline <-> NADPH + H+ + Betaine aldehyde  (cytosol_0)
   Genes: kb|g.215695.CDS.2400 or kb|g.215695.CDS.4693

11. choline dehydrogenase, EC 1.1.1.1
   NAD + Choline <-> NADH + H+ + Betaine aldehyde  (cytosol_0)
   Genes: kb|g.215695.CDS.4693 or kb|g.215695.CDS.2400

12. 3-Phospho-D-glycerate:NAD+ 2-oxidoreductase, EC 1.1.1.95
   NAD + 3-Phosphoglycerate <-> NADH + H+ + 3-Phosphonooxypyruvate  (cytosol_0)
   Genes: kb|g.215695.CDS.1959 or kb|g.215695.CDS.4883 or kb|g.215695.CDS.5057

13. dihydrolipoylprotein:NAD+ oxidoreductase, EC 1.8.1.4
   NAD + Dihydrolipolprotein <-> NADH + H+ + Lipoylprotein  (cytosol_0)
   Genes: ((kb|g.215695.CDS.136)) or ((kb|g.215695.CDS.366) and (kb|g.215695.CDS.4621)) or ((kb|g.215695.CDS.366))

14. glycine lipoylprotein oxidoreductase decarboxylating and acceptor aminomethylating, EC 1.4.4.2
   Glycine + H+ + Lipoylprotein -> CO2 + S-Aminomethyldihydrolipoylprotein  (cytosol_0)
   Genes: kb|g.215695.CDS.4621

15. S aminomethyldihydrolipoylprotein 6S tetrahydrofolate aminomethyltransferase ammonia forming, EC 2.1.2.10
   Tetrahydrofolate + S-Aminomethyldihydrolipoylprotein -> NH3 + 5-10-Methylenetetrahydrofolate + Dihydrolipolprotein  (cytosol_0)
   Genes: ((kb|g.215695.CDS.2345) and (kb|g.215695.CDS.366)) or ((kb|g.215695.CDS.785))

16. 5,10-Methylenetetrahydrofolate:glycine hydroxymethyltransferase, EC 2.1.2.1
   H2O + Glycine + 5-10-Methylenetetrahydrofolate <-> L-Serine + Tetrahydrofolate  (cytosol_0)
   Genes: kb|g.215695.CDS.1367

17. L serine hydro lyase adding 1 C indol 3 ylglycerol 3 phosphate L tryptophan and glyceraldehyde 3 phosphate forming, EC 4.2.1.20
   L-Serine + Indoleglycerol phosphate -> H2O + L-Tryptophan + Glyceraldehyde3-phosphate  (cytosol_0)
   Genes: ((kb|g.215695.CDS.4197) and (kb|g.215695.CDS.5087)) or ((kb|g.215695.CDS.3716))

Subsystem: Glycine, serine and threonine metabolism